One subsystem of Pelethenecus_faecipullorum_corn_gapFilled_adapted (ParkinsonLab/Chicken_microbiome), a genome-scale metabolic model of an organism or community that the file does not name: 14 reactions and 7 genes.

1. 2-phospho-D-glycerate hydro-lyase (phosphoenolpyruvate-forming), EC 4.2.1.11
   2-Phospho-D-glycerate <=> H2O + Phosphoenolpyruvate  (cytosol)
   Genes: k141_78_40902_39595

2. D-glucose-6-phosphate aldose-ketose-isomerase, EC 5.3.1.9
   D-glucose-6-phosphate <=> D-fructose-6-phosphate  (cytosol)
   Genes: k141_65_10358_11641

3. beta-D-Glucose 6-phosphate ketol-isomerase, EC 5.3.1.9
   beta-D-Glucose 6-phosphate <=> D-fructose-6-phosphate  (cytosol)
   Genes: k141_65_10358_11641

4. D-fructose-1,6-bisphosphate D-glyceraldehyde-3-phosphate-lyase (glycerone-phosphate-forming), EC 4.1.2.13, 4.1.2.7
   D-fructose-1,6-bisphosphate <=> Glycerone-phosphate + Glyceraldehyde3-phosphate  (cytosol)
   Genes: k141_119_49714_50577

5. D-glyceraldehyde-3-phosphate aldose-ketose-isomerase, EC 5.3.1.1
   Glyceraldehyde3-phosphate <=> Glycerone-phosphate  (cytosol)
   Genes: k141_85_35147_35881

6. Sedoheptulose 1,7-bisphosphate D-glyceraldehyde-3-phosphate-lyase, EC 4.1.2.13, 4.1.2.7
   Sedoheptulose 1,7-bisphosphate <=> Glycerone-phosphate + D-Erythrose4-phosphate  (cytosol)
   Genes: k141_119_49714_50577

7. D-Fructose 1-phosphate D-glyceraldehyde-3-phosphate-lyase, EC 4.1.2.13, 4.1.2.7
   D-fructose-1-phosphate <=> Glycerone-phosphate + D-Glyceraldehyde  (cytosol)
   Genes: k141_119_49714_50577

8. beta-D-fructose-1,6-bisphosphate D-glyceraldehyde-3-phosphate-lyase (glycerone-phosphate-forming), EC 4.1.2.13, 4.1.2.7
   1,6-di-O-phosphonato-beta-D-fructofuranose <=> Glycerone-phosphate + Glyceraldehyde3-phosphate  (cytosol)
   Genes: k141_119_49714_50577

9. D-Glyceraldehyde-3-phosphate:NAD+ oxidoreductase(phosphorylating), EC 1.2.1.12
   Phosphate + NAD + Glyceraldehyde3-phosphate <=> H+ + NADH + 1,3-Bisphospho-D-glycerate  (cytosol)
   Genes: k141_123_76770_75745

10. ATP:3-phospho-D-glycerate 1-phosphotransferase, EC 2.7.2.3
   ATP + 3-Phosphoglycerate <=> ADP + 1,3-Bisphospho-D-glycerate  (cytosol)
   Genes: k141_85_33665_34846

11. 2-Phospho-D-glycerate 2,3-phosphomutase, EC 5.4.2.12
   2-Phospho-D-glycerate <=> 3-Phosphoglycerate  (cytosol)
   Genes: k141_78_43460_41937

12. alpha-D-Glucose 6-phosphate ketol-isomerase, EC 5.3.1.9
   D-glucose-6-phosphate <=> beta-D-Glucose 6-phosphate  (cytosol)
   Genes: k141_65_10358_11641

13. 3-Phospho-D-erythronate hydro-lyase, EC 4.2.1.11
   3-Phospho-D-erythronate <=> H2O + Phosphoenol-4-deoxy-3-tetrulosonate  (cytosol)
   Genes: k141_78_40902_39595

14. alpha-D-Glucose 6-phosphate ketol-isomerase, EC 5.3.1.9
   6-O-phosphonato-alpha-D-glucopyranose <=> 6-O-phosphonato-beta-D-fructofuranose  (cytosol)
   Genes: k141_65_10358_11641

Genes: k141_78_40902_39595, k141_65_10358_11641, k141_85_35147_35881, k141_123_76770_75745, k141_119_49714_50577, k141_85_33665_34846, k141_78_43460_41937

Subsystem: gluconeogenesis I